PWY-8189 in Diaphorobacter nitroreducens
Subsystem of Diaphorobacter-nitroreducens (paromita98/RECONSTRUCTION-OF-GENOME-SCALE-METABOLIC-MODEL), a genome-scale metabolic model of Diaphorobacter nitroreducens. It holds 4 reactions and 1 gene.

1. L-Alanine:2-oxoglutarate aminotransferase (rxn00191_c0), EC 2.6.1.2
   2-Oxoglutarate + L-Alanine ⇌ Pyruvate + L-Glutamate  (cytosol)
   Genes: NZ_CP016278_1_214167_215378

2. pyruvate ferredoxin oxidoreductase (rxn05938_c0), EC 1.2.7.1, 1.2.7.2
   H+ + CO2 + Acetyl-CoA + 2 Reducedferredoxin ⇌ Pyruvate + CoA + 2 Oxidizedferredoxin  (cytosol)

3. PDH2 (rxn10951_c0), EC 1.2.7.1, 1.2.7.2
   2 H+ + Pyruvate + CoA + FMN → CO2 + Acetyl-CoA + FMNH2  (cytosol)

4. 2-oxobutanoate:ferredoxin 2-oxidoreductase (CoA-propionylating) (rxn05940_c0), EC 1.2.7.1, 1.2.7.2
   CoA + 2-Oxobutyrate + 2 Oxidizedferredoxin → H+ + CO2 + Propionyl-CoA + 2 Reducedferredoxin  (cytosol)